lane122s000519_bin.2.s (franciscozorrilla/soil_auxo): Starch and sucrose metabolism
Organism: an organism or community that the file does not name
3 reactions and 1 gene.
The model file names no subsystems; reactions are grouped by the subsystem or pathway that their identifiers have in BiGG, VMH, KEGG or MetaCyc, so a group may be only a fragment of its pathway.

- ATP + Cellobiose + H2O -> ADP + D-Glucose 6-phosphate + D-Glucose + H+ in the cytosol. Beta-glucoside kinase, encoded by NODE_3_length_725751_cov_64_567532_358. MetaNetX MNXR96243.
- H2O + Maltose 6'-phosphate <-> D-Glucose 6-phosphate + D-Glucose in the cytosol. Maltose 6  phosphate glucosidase (EC 3.2.1.122), no gene assigned. Rhea 20421, 20422; KEGG R00838, R06115; MetaNetX MNXR101336.
- H2O + Maltose -> 2 D-Glucose in the cytosol. Alpha glucosidase (EC 3.2.1.20), no gene assigned. KEGG R00028; MetaNetX MNXR101350.